A KEGG organism pathway
Organism: Pseudomonas sp. KUIN-1 (Prokaryotes > Bacteria > other Gammaproteobacteria > Pseudomonas) (part 6 of 9)
Genes are placed on KEGG's reference pathway by orthology. The organism may not use every step.

## Reaction sequence 91 (genes listed for only part of it)
(3) N4-Acetylaminobutanal <=> 4-Acetamidobutanoate. N4-Acetylaminobutanal + NAD+ + H2O <=> 4-Acetamidobutanoate + NADH + H+ (R05050, EC 1.2.1.3). Catalysed by aldehyde dehydrogenase (NAD+): KUIN1_33640, KUIN1_34890.
(4) 4-Acetamidobutanoate <=> 4-Aminobutanoate. Reaction R01987. No gene is listed for this step.

## Reaction sequence 92
(1) Nitrate <=> Nitrite. Nitrite + Acceptor + H2O <=> Nitrate + Reduced acceptor (R00798, EC 1.7.99.-). Catalysed by assimilatory nitrate reductase catalytic subunit: KUIN1_20880.
(2) Nitrite <=> Ammonia. Ammonia + 3 NAD+ + 2 H2O <=> Nitrite + 3 NADH + 3 H+ (R00787, EC 1.7.1.15). Catalysed by nitrite reductase (NADH) large subunit: KUIN1_20890, KUIN1_30490; nitrite reductase (NADH) small subunit: KUIN1_30500.

## Reaction sequence 93
(1) Starch <=> D-Glucose 1-phosphate. Starch + Orthophosphate <=> Amylose + D-Glucose 1-phosphate (R02111, EC 2.4.1.1). Catalysed by glycogen phosphorylase: KUIN1_03830; 4-alpha-glucanotransferase: KUIN1_29120.
(2) D-Glucose 1-phosphate <=> D-Glucose 6-phosphate (R08639, EC 5.4.2.2). Catalysed by phosphoglucomutase: KUIN1_28250; phosphomannomutase / phosphoglucomutase: KUIN1_02190.

## Reaction sequence 94 (genes listed for only part of it)
(1) Sedoheptulose 7-phosphate <=> D-glycero-alpha-D-manno-Heptose 7-phosphate (R09769, EC 5.3.1.28). Catalysed by D-sedoheptulose 7-phosphate isomerase: gmhA.
(2) D-glycero-alpha-D-manno-Heptose 7-phosphate <=> D-glycero-alpha-D-manno-Heptose 1,7-bisphosphate. Reaction R09770. No gene is listed for this step.
(3) D-glycero-alpha-D-manno-Heptose 1,7-bisphosphate <=> D-glycero-alpha-D-manno-Heptose 1-phosphate. D-glycero-alpha-D-manno-Heptose 1,7-bisphosphate + H2O <=> D-glycero-alpha-D-manno-Heptose 1-phosphate + Orthophosphate (R09771, EC 3.1.3.83). Catalysed by D-glycero-D-manno-heptose 1,7-bisphosphate phosphatase: KUIN1_00100.
(4) D-glycero-alpha-D-manno-Heptose 1-phosphate <=> GDP-D-glycero-alpha-D-manno-heptose. Reaction R09772. No gene is listed for this step.

## Further reactions
3-Hydroxypropionyl-CoA <=> Propenoyl-CoA. 3-Hydroxypropionyl-CoA <=> Propenoyl-CoA + H2O (R03045, EC 4.2.1.17). Catalysed by enoyl-CoA hydratase: KUIN1_29490; 3-hydroxyacyl-CoA dehydrogenase / enoyl-CoA hydratase / 3-hydroxybutyryl-CoA epimerase / enoyl-CoA isomerase: fadB.
Propenoyl-CoA <=> Propanoyl-CoA. Propanoyl-CoA + NADP+ <=> Propenoyl-CoA + NADPH + H+ (R00919, EC 1.3.1.-). Catalysed by acrylyl-CoA reductase (NADPH): KUIN1_27470.
Propanoyl-CoA <=> (S)-Methylmalonyl-CoA. ATP + Propanoyl-CoA + HCO3- <=> ADP + Orthophosphate + (S)-Methylmalonyl-CoA (R01859, EC 6.4.1.3). Catalysed by acetyl-CoA/propionyl-CoA/long-chain acyl-CoA carboxylase, biotin carboxylase, biotin carboxyl carrier protein: KUIN1_05110.
(3S)-Citramalyl-CoA <=> Acetyl-CoA + Pyruvate (R00237, EC 4.1.3.25). Catalysed by (S)-citramalyl-CoA lyase: KUIN1_21640.
2-Hydroxymuconate <=> gamma-Oxalocrotonate (R03966, EC 5.3.2.6). Catalysed by 4-oxalocrotonate tautomerase: KUIN1_28640.
4-Hydroxy-2-oxopentanoate <=> Pyruvate + Acetaldehyde. Acetaldehyde + Pyruvate <=> 4-Hydroxy-2-oxopentanoate (R00750, EC 4.1.3.39). Catalysed by 4-hydroxy 2-oxovalerate aldolase: KUIN1_29910.
2-Hydroxy-5-methyl-cis,cis-muconate <=> 2-Oxo-5-methyl-cis-muconate (R05389, EC 5.3.2.6). Catalysed by 4-oxalocrotonate tautomerase: KUIN1_28640.
3-Oxo-OPC8-CoA <=> OPC6-CoA. OPC6-CoA + Acetyl-CoA <=> CoA + 3-Oxo-OPC8-CoA (R07891, EC 2.3.1.16). Catalysed by acetyl-CoA acyltransferase: fadA.
3-Oxo-OPC6-CoA <=> OPC4-CoA. OPC4-CoA + Acetyl-CoA <=> CoA + 3-Oxo-OPC6-CoA (R07895, EC 2.3.1.16). Catalysed by acetyl-CoA acyltransferase: fadA.
3-Oxo-OPC4-CoA <=> (+)-7-Isojasmonic acid CoA. (+)-7-Isojasmonic acid CoA + Acetyl-CoA <=> CoA + 3-Oxo-OPC4-CoA (R07899, EC 2.3.1.16). Catalysed by acetyl-CoA acyltransferase: fadA.
(R)-3-Hydroxybutanoyl-CoA <=> Crotonoyl-CoA. (R)-3-Hydroxybutanoyl-CoA <=> Crotonoyl-CoA + H2O (R03027, EC 4.2.1.55). Catalysed by 3-hydroxybutyryl-CoA dehydratase: KUIN1_38000.
2-Oxoglutarate <=> L-Glutamate. L-Glutamate + NADP+ + H2O <=> 2-Oxoglutarate + Ammonia + NADPH + H+ (R00248, EC 1.4.1.13). Catalysed by glutamate synthase (NADPH) large chain: gltB (KUIN1_04200); glutamate synthase (NADPH) small chain: gltD (KUIN1_04210).
D-Erythrose 4-phosphate + Glycerone phosphate <=> Sedoheptulose 1,7-bisphosphate. Sedoheptulose 1,7-bisphosphate <=> Glycerone phosphate + D-Erythrose 4-phosphate (R01829, EC 4.1.2.13). Catalysed by fructose-bisphosphate aldolase, class II: KUIN1_47930.
trans-Anhydromevalonate 5-phosphate <=> Isopentenyl phosphate. trans-Anhydromevalonate 5-phosphate <=> Isopentenyl phosphate + CO2 (R12895, EC 4.1.1.126). Catalysed by flavin prenyltransferase: ubiX.
Phosphoenolpyruvate <=> Pyruvate. ATP + Pyruvate <=> ADP + Phosphoenolpyruvate (R00200, EC 2.7.1.40). Catalysed by pyruvate kinase: KUIN1_40050.
1,4-Dihydroxy-2-naphthoyl-CoA <=> 1,4-Dihydroxy-2-naphthoate. 1,4-Dihydroxy-2-naphthoyl-CoA + H2O <=> 1,4-Dihydroxy-2-naphthoate + CoA (R07262, EC 3.1.2.28). Catalysed by 1,4-dihydroxy-2-naphthoyl-CoA hydrolase: KUIN1_20100.
Hydroxypyruvate <=> D-Glycerate. D-Glycerate + NAD+ <=> Hydroxypyruvate + NADH + H+ (R01388, EC 1.1.1.81). Catalysed by glyoxylate/hydroxypyruvate/2-ketogluconate reductase: KUIN1_10820; glyoxylate/hydroxypyruvate reductase: KUIN1_01420.
D-Glycerate <=> 2-Phospho-D-glycerate. D-Glycerate + ATP <=> 2-Phospho-D-glycerate + ADP (R08572, EC 2.7.1.165). Catalysed by glycerate 2-kinase: KUIN1_30650.
2-Phosphoglycolate <=> Glycolate. 2-Phosphoglycolate + H2O <=> Glycolate + Orthophosphate (R01334, EC 3.1.3.18). Catalysed by phosphoglycolate phosphatase: KUIN1_16230, KUIN1_46110.
Glycolate + Oxygen <=> Glyoxylate + Hydrogen peroxide (R00475, EC 1.1.3.15). Catalysed by glycolate dehydrogenase FAD-linked subunit: KUIN1_32910; glycolate dehydrogenase FAD-binding subunit: glcE (KUIN1_32920); glycolate dehydrogenase iron-sulfur subunit: KUIN1_32930.
Glyoxylate + L-Glutamate <=> 2-Oxoglutarate + Glycine. Glycine + 2-Oxoglutarate <=> Glyoxylate + L-Glutamate (R00372, EC 2.6.1.-). Catalysed by 2-aminoadipate transaminase: KUIN1_18290.
Glyoxylate <=> Glycine. L-Alanine + Glyoxylate <=> Pyruvate + Glycine (R00369, EC 2.6.1.-). Catalysed by 2-aminoadipate transaminase: KUIN1_18290.
Hydroxypyruvate <=> D-Glycerate. D-Glycerate + NADP+ <=> Hydroxypyruvate + NADPH + H+ (R01392, EC 1.1.1.79, 1.1.1.81). Catalysed by glyoxylate/hydroxypyruvate/2-ketogluconate reductase: KUIN1_10820; glyoxylate/hydroxypyruvate reductase: KUIN1_01420.
Uridine <=> alpha-D-Ribose 1-phosphate. Uridine + Orthophosphate <=> Uracil + alpha-D-Ribose 1-phosphate (R01876, EC 2.4.2.2). Catalysed by purine/pyrimidine-nucleoside phosphorylase: KUIN1_18190.
Demethylmenaquinol <=> Menaquinol. Demethylmenaquinol + S-Adenosyl-L-methionine <=> Menaquinol + S-Adenosyl-L-homocysteine (R09736, EC 2.1.1.163). Catalysed by demethylmenaquinone methyltransferase / 2-methoxy-6-polyprenyl-1,4-benzoquinol methylase: ubiE.
D-Xylulose <=> D-Xylulose 5-phosphate. ATP + D-Xylulose <=> ADP + D-Xylulose 5-phosphate (R01639, EC 2.7.1.17). Catalysed by xylulokinase: KUIN1_24300.
p-Tolualdehyde <=> Toluate. p-Tolualdehyde + NADP+ + H2O <=> Toluate + NADPH + H+ (R05289, EC 1.2.1.28). Catalysed by benzaldehyde dehydrogenase (NAD): KUIN1_27280.
2-Methylbenzaldehyde <=> o-Toluate. 2-Methylbenzaldehyde + NADP+ + H2O <=> o-Toluate + NADPH + H+ (R05663, EC 1.2.1.28). Catalysed by benzaldehyde dehydrogenase (NAD): KUIN1_27280.
3-Methylbenzaldehyde <=> m-Methylbenzoate. 3-Methylbenzaldehyde + NADP+ + H2O <=> m-Methylbenzoate + NADPH + H+ (R05664, EC 1.2.1.28). Catalysed by benzaldehyde dehydrogenase (NAD): KUIN1_27280.
5-Carboxy-2-pentenoyl-CoA <=> (3S)-3-Hydroxyadipyl-CoA. 5-Carboxy-2-pentenoyl-CoA + H2O <=> (3S)-3-Hydroxyadipyl-CoA (R06942, EC 4.2.1.17). Catalysed by enoyl-CoA hydratase: KUIN1_29490; 3-hydroxyacyl-CoA dehydrogenase / enoyl-CoA hydratase / 3-hydroxybutyryl-CoA epimerase / enoyl-CoA isomerase: fadB.
(3S)-3-Hydroxyadipyl-CoA <=> 3-Oxoadipyl-CoA. (3S)-3-Hydroxyadipyl-CoA + NAD+ <=> 3-Oxoadipyl-CoA + NADH + H+ (R06941, EC 1.1.1.35). Catalysed by 3-hydroxyacyl-CoA dehydrogenase / enoyl-CoA hydratase / 3-hydroxybutyryl-CoA epimerase / enoyl-CoA isomerase: fadB.
3-Oxoadipyl-CoA <=> Succinyl-CoA. Succinyl-CoA + Acetyl-CoA <=> CoA + 3-Oxoadipyl-CoA (R00829, EC 2.3.1.16). Catalysed by acetyl-CoA acyltransferase: fadA.
Coproporphyrin III <=> Fe-coproporphyrin III. Fe-coproporphyrin III + 2 H+ <=> Coproporphyrin III + Fe2+ (R11329, EC 4.99.1.9). Catalysed by protoporphyrin/coproporphyrin ferrochelatase: hemH.
Oxaloacetate <=> L-Aspartate. L-Aspartate + 2-Oxoglutarate <=> Oxaloacetate + L-Glutamate (R00355, EC 2.6.1.1). Catalysed by aspartate aminotransferase: aspB.
Pyruvate <=> L-Alanine. L-Alanine + 2-Oxoglutarate <=> Pyruvate + L-Glutamate (R00258, EC 2.6.1.2). Catalysed by alanine-synthesizing transaminase: KUIN1_35790.
N-Acetyl-L-citrulline <=> L-Citrulline. N-Acetyl-L-citrulline + H2O <=> Acetate + L-Citrulline (R09107, EC 3.5.1.16). Catalysed by acetylornithine deacetylase: KUIN1_01440, KUIN1_02550.
Anthraniloyl-CoA <=> 2-Methylquinolin-4-ol. Anthraniloyl-CoA + 2 Malonyl-CoA <=> 2-Methylquinolin-4-ol + 3 CO2 + 3 CoA (R12049, EC 2.3.1.-). Catalysed by acyl carrier protein: acpP_1 (KUIN1_04460), KUIN1_04470, acpP_2 (KUIN1_16310), acpP_3 (KUIN1_50670).
Indoleglycerol phosphate <=> Indole. Indoleglycerol phosphate <=> Indole + D-Glyceraldehyde 3-phosphate (R02340, EC 4.2.1.20). Catalysed by tryptophan synthase alpha chain: trpA; tryptophan synthase beta chain: trpB.
Acetyl phosphate <=> Acetyl-CoA. Acetyl-CoA + Orthophosphate <=> CoA + Acetyl phosphate (R00230, EC 2.3.1.8). Catalysed by phosphate acetyltransferase: KUIN1_10460.
Acetate <=> Acetyl-CoA. ATP + Acetate + CoA <=> AMP + Diphosphate + Acetyl-CoA (R00235, EC 6.2.1.1). Catalysed by acetyl-CoA synthetase: acsA (KUIN1_35370).
L-Gulonate <=> L-Gulono-1,4-lactone. L-Gulono-1,4-lactone + H2O <=> L-Gulonate (R02933, EC 3.1.1.17). Catalysed by gluconolactonase: KUIN1_07780, KUIN1_22330.
5,10-Methylenetetrahydrofolate <=> 5-Methyltetrahydrofolate. 5-Methyltetrahydrofolate + NAD+ <=> 5,10-Methylenetetrahydrofolate + NADH + H+ (R07168, EC 1.5.1.54). Catalysed by methylenetetrahydrofolate reductase (NADH): KUIN1_04700.
L-4-Hydroxyphenylglycine + L-Arginine + L-Serine <=> Nocardicin G. 5 ATP + 3 L-4-Hydroxyphenylglycine + L-Arginine + L-Serine + H2O <=> 5 AMP + 5 Diphosphate + Nocardicin G + L-4-Hydroxyphenylglycyl-L-arginine (R10880). Catalysed by MbtH protein: KUIN1_19320.
2-Dehydro-3-deoxy-D-gluconate <=> 2-Dehydro-3-deoxy-6-phospho-D-gluconate. ATP + 2-Dehydro-3-deoxy-D-gluconate <=> ADP + 2-Dehydro-3-deoxy-6-phospho-D-gluconate (R01541, EC 2.7.1.45). Catalysed by 2-dehydro-3-deoxygluconokinase: KUIN1_25100.
O-Phospho-L-serine <=> N-[(2S)-2-Amino-2-carboxyethyl]-L-glutamate. O-Phospho-L-serine + L-Glutamate <=> N-[(2S)-2-Amino-2-carboxyethyl]-L-glutamate + Orthophosphate (R11705, EC 2.5.1.140). Catalysed by N-(2-amino-2-carboxyethyl)-L-glutamate synthase: KUIN1_27390.
2-[(2-Aminoethylcarbamoyl)methyl]-2-hydroxybutanedioate <=> 2-[(L-Alanin-3-ylcarbamoyl)methyl]-3-(2-aminoethylcarbamoyl)-2-hydroxypropanoate. ATP + 2-[(2-Aminoethylcarbamoyl)methyl]-2-hydroxybutanedioate + L-2,3-Diaminopropanoate <=> AMP + Diphosphate + 2-[(L-Alanin-3-ylcarbamoyl)methyl]-3-(2-aminoethylcarbamoyl)-2-hydroxypropanoate (R12311, EC 6.3.2.55). Catalysed by 2-[(L-alanin-3-ylcarbamoyl)methyl]-3-(2-aminoethylcarbamoyl)-2-hydroxypropanoate/diaminobutyryl-citryl-ethanolamine synthase: KUIN1_25720.
2-[(L-Alanin-3-ylcarbamoyl)methyl]-3-(2-aminoethylcarbamoyl)-2-hydroxypropanoate <=> Staphyloferrin B. ATP + 2-[(L-Alanin-3-ylcarbamoyl)methyl]-3-(2-aminoethylcarbamoyl)-2-hydroxypropanoate + 2-Oxoglutarate <=> AMP + Diphosphate + Staphyloferrin B (R12312, EC 6.3.2.56). Catalysed by staphyloferrin B/achromobactin synthase: KUIN1_25740.
Thiamin monophosphate <=> Thiamine. Thiamin monophosphate + H2O <=> Thiamine + Orthophosphate (R02135, EC 3.1.3.100). Catalysed by ribosome biogenesis GTPase / thiamine phosphate phosphatase: rsgA (KUIN1_05740).
2-trans,6-trans-Farnesal <=> Farnesoic acid. 2-trans,6-trans-Farnesal + NAD+ + H2O <=> Farnesoic acid + NADH + H+ (R08146, EC 1.2.1.3). Catalysed by aldehyde dehydrogenase (NAD+): KUIN1_33640, KUIN1_34890.
3-Ureidopropionate <=> beta-Alanine. 3-Ureidopropionate + H2O <=> beta-Alanine + CO2 + Ammonia (R00905, EC 3.5.1.6). Catalysed by beta-ureidopropionase / N-carbamoyl-L-amino-acid hydrolase: KUIN1_29750.
(R)-3-Ureidoisobutyrate <=> (R)-3-Amino-2-methylpropanoate. (R)-3-Ureidoisobutyrate + H2O <=> (R)-3-Amino-2-methylpropanoate + CO2 + Ammonia (R04666, EC 3.5.1.6). Catalysed by beta-ureidopropionase / N-carbamoyl-L-amino-acid hydrolase: KUIN1_29750.
L-Threonine <=> 2-Oxobutanoate. L-Threonine <=> 2-Oxobutanoate + Ammonia (R00996, EC 4.3.1.19). Catalysed by threonine dehydratase: ilvA_1, ilvA_2.
7,8-Dihydroneopterin 3'-triphosphate <=> 6-Pyruvoyltetrahydropterin. 7,8-Dihydroneopterin 3'-triphosphate <=> 6-Pyruvoyltetrahydropterin + Triphosphate (R04286, EC 4.2.3.12). Catalysed by 6-pyruvoyltetrahydropterin/6-carboxytetrahydropterin synthase: KUIN1_31710.
Ammonia <=> L-Glutamine. ATP + L-Glutamate + Ammonia <=> ADP + Orthophosphate + L-Glutamine (R00253, EC 6.3.1.2). Catalysed by glutamine synthetase: KUIN1_22710, KUIN1_34600, KUIN1_48250, KUIN1_49110, KUIN1_49120.
Very-long-chain acyl-CoA <=> Very-long-chain alpha-carboxyacyl-CoA. ATP + Very-long-chain acyl-CoA + HCO3- <=> ADP + Orthophosphate + Very-long-chain alpha-carboxyacyl-CoA (R13256, EC 6.4.1.-). Catalysed by acetyl-CoA/propionyl-CoA/long-chain acyl-CoA carboxylase, biotin carboxylase, biotin carboxyl carrier protein: KUIN1_05110.
3-Oxopropanoate <=> Acetyl-CoA. 3-Oxopropanoate + CoA + NAD+ <=> Acetyl-CoA + CO2 + NADH + H+ (R00705, EC 1.2.1.18, 1.2.1.27). Catalysed by malonate-semialdehyde dehydrogenase (acetylating) / methylmalonate-semialdehyde dehydrogenase: KUIN1_06930, KUIN1_07030, KUIN1_32310.
3-Oxopropanoate <=> Acetyl-CoA. 3-Oxopropanoate + CoA + NADP+ <=> Acetyl-CoA + CO2 + NADPH + H+ (R00706, EC 1.2.1.18). Catalysed by malonate-semialdehyde dehydrogenase (acetylating) / methylmalonate-semialdehyde dehydrogenase: KUIN1_06930, KUIN1_07030, KUIN1_32310.
1-Dephospho-KDO2-lipid A <=> 1-PEtN-KDO2-lipid A. Phosphatidylethanolamine + 1-Dephospho-KDO2-lipid A <=> Diacylglycerol + 1-PEtN-KDO2-lipid A (R12202, EC 2.7.8.43). Catalysed by lipid A ethanolaminephosphotransferase: KUIN1_15400.
3-Aminopropanal <=> beta-Alanine. 3-Aminopropanal + NAD+ + H2O <=> beta-Alanine + NADH + H+ (R00904, EC 1.2.1.3). Catalysed by aldehyde dehydrogenase (NAD+): KUIN1_33640, KUIN1_34890.
8-Amino-7-(carboxyamino)nonanoate <=> Dethiobiotin. 8-Amino-7-(carboxyamino)nonanoate + ATP <=> Dethiobiotin + ADP + Orthophosphate (R12934, EC 6.3.3.3). Catalysed by dethiobiotin synthetase: bioD.
CDP-4-dehydro-6-deoxy-D-glucose <=> CDP-4-dehydro-3,6-dideoxy-D-glucose. CDP-4-dehydro-3,6-dideoxy-D-glucose + NAD+ + H2O <=> CDP-4-dehydro-6-deoxy-D-glucose + NADH + H+ (R03391, EC 1.17.1.1). Catalysed by CDP-4-dehydro-6-deoxyglucose reductase, E3: KUIN1_03060.
CDP-4-dehydro-6-deoxy-D-glucose <=> CDP-4-dehydro-3,6-dideoxy-D-glucose. CDP-4-dehydro-3,6-dideoxy-D-glucose + NADP+ + H2O <=> CDP-4-dehydro-6-deoxy-D-glucose + NADPH + H+ (R03392, EC 1.17.1.1). Catalysed by CDP-4-dehydro-6-deoxyglucose reductase, E3: KUIN1_03060.
S-Adenosyl-L-homocysteine <=> L-Homocysteine. S-Adenosyl-L-homocysteine + H2O <=> Adenosine + L-Homocysteine (R00192, EC 3.13.2.1). Catalysed by adenosylhomocysteinase: ahcY (KUIN1_04710).
1D-myo-Inositol 3-phosphate <=> myo-Inositol. 1D-myo-Inositol 3-phosphate + H2O <=> myo-Inositol + Orthophosphate (R01187, EC 3.1.3.25). Catalysed by myo-inositol-1(or 4)-monophosphatase: KUIN1_12900, KUIN1_45100.
L-Arginine <=> Agmatine. L-Arginine <=> Agmatine + CO2 (R00566, EC 4.1.1.19). Catalysed by arginine decarboxylase: speA (KUIN1_43810).
gamma-L-Glutamylputrescine <=> gamma-Glutamyl-gamma-aminobutyraldehyde. gamma-L-Glutamylputrescine + H2O + Oxygen <=> gamma-Glutamyl-gamma-aminobutyraldehyde + Ammonia + Hydrogen peroxide (R07415, EC 1.4.3.-). Catalysed by gamma-glutamylputrescine oxidase: KUIN1_02330, KUIN1_24200.
(S)-Malate <=> Pyruvate + CO2. (S)-Malate + NADP+ <=> Pyruvate + CO2 + NADPH + H+ (R00216, EC 1.1.1.40). Catalysed by malate dehydrogenase (oxaloacetate-decarboxylating)(NADP+): KUIN1_04100.
D-Galactose <=> alpha-D-Galactose (R10619, EC 5.1.3.3). Catalysed by aldose 1-epimerase: KUIN1_09180, KUIN1_23620.
2-Oxo-2,3-dihydrofuran-5-acetate <=> 3-Oxoadipate. 2-Oxo-2,3-dihydrofuran-5-acetate + H2O <=> 3-Oxoadipate (R02991, EC 3.1.1.24). Catalysed by 3-oxoadipate enol-lactonase: KUIN1_00350, KUIN1_29230.
sn-Glycerol 3-phosphate <=> 1-Acyl-sn-glycerol 3-phosphate. sn-Glycerol 3-phosphate + Acyl-CoA <=> 1-Acyl-sn-glycerol 3-phosphate + CoA (R00851, EC 2.3.1.15). Catalysed by glycerol-3-phosphate O-acyltransferase: plsB (KUIN1_14110).
1-Acyl-sn-glycerol 3-phosphate <=> Phosphatidate. Phosphatidate + CoA <=> 1-Acyl-sn-glycerol 3-phosphate + Acyl-CoA (R02241, EC 2.3.1.51). Catalysed by 1-acyl-sn-glycerol-3-phosphate acyltransferase: KUIN1_00090.
2,5-Dioxopentanoate <=> 2-Oxoglutarate. 2,5-Dioxopentanoate + NADP+ + H2O <=> 2-Oxoglutarate + NADPH + H+ (R00264, EC 1.2.1.26, 1.2.1.3). Catalysed by aldehyde dehydrogenase (NAD+): KUIN1_33640, KUIN1_34890; 2,5-dioxopentanoate dehydrogenase: KUIN1_31060.
(S)-1-Pyrroline-5-carboxylate <=> L-Proline. L-Proline + NAD+ <=> (S)-1-Pyrroline-5-carboxylate + NADH + H+ (R01248, EC 1.5.1.2). Catalysed by pyrroline-5-carboxylate reductase: proC.
3-(Methylthio)propanoyl-CoA <=> 3-(Methylthio)acryloyl-CoA. 3-(Methylthio)propanoyl-CoA + Acceptor <=> 3-(Methylthio)acryloyl-CoA + Reduced acceptor (R11130, EC 1.3.99.41). Catalysed by 3-(methylsulfanyl)propanoyl-CoA dehydrogenase: KUIN1_46820, KUIN1_46840.
Prephenate <=> 3-(4-Hydroxyphenyl)pyruvate. Prephenate + NAD+ <=> 3-(4-Hydroxyphenyl)pyruvate + CO2 + NADH + H+ (R01728, EC 1.3.1.12). Catalysed by cyclohexadieny/prephenate dehydrogenase / 3-phosphoshikimate 1-carboxyvinyltransferase: KUIN1_36080.
Benzaldehyde <=> Benzoate. Benzaldehyde + NAD+ + H2O <=> Benzoate + NADH + H+ (R01419, EC 1.2.1.28). Catalysed by benzaldehyde dehydrogenase (NAD): KUIN1_27280.
L-Arogenate <=> L-Phenylalanine. L-Arogenate <=> L-Phenylalanine + H2O + CO2 (R00691, EC 4.2.1.51, 4.2.1.91). Catalysed by cyclohexadienyl dehydratase: KUIN1_11980; chorismate mutase / prephenate dehydratase: KUIN1_36090.
UDP-glucuronate <=> UDP-D-galacturonate (R01385, EC 5.1.3.6). Catalysed by UDP-glucuronate 4-epimerase: KUIN1_51760.
UDP-N-acetyl-alpha-D-glucosamine <=> UDP-N-acetyl-D-mannosamine (R00420, EC 5.1.3.14). Catalysed by UDP-N-acetylglucosamine 2-epimerase (non-hydrolysing): KUIN1_10700.
Hexadecanoic acid <=> Palmitoyl-CoA. ATP + Hexadecanoic acid + CoA <=> AMP + Palmitoyl-CoA + Diphosphate (R01280, EC 6.2.1.3). Catalysed by long-chain-fatty-acid---CoA ligase: KUIN1_37980, KUIN1_37990.
Ubiquinone + NADH + H+ => Ubiquinol + NAD+. Ubiquinone + NADH + H+ + 4 H+ <=> Ubiquinol + NAD+ + 4 H+ (R11945, EC 7.1.1.2). Catalysed by NADH-quinone oxidoreductase subunit A: nuoA (KUIN1_31510); NADH-quinone oxidoreductase subunit B: nuoB (KUIN1_31520); NADH-quinone oxidoreductase subunit E: KUIN1_31540; NADH-quinone oxidoreductase subunit F: KUIN1_31550; NADH-quinone oxidoreductase subunit G: KUIN1_31560; NADH-quinone oxidoreductase subunit H: nuoH (KUIN1_31570); NADH-quinone oxidoreductase subunit I: nuoI (KUIN1_31580); NADH-quinone oxidoreductase subunit J: KUIN1_31590; NADH-quinone oxidoreductase subunit K: nuoK (KUIN1_31600); NADH-quinone oxidoreductase subunit L: KUIN1_31610; NADH-quinone oxidoreductase subunit M: KUIN1_31620; NADH-quinone oxidoreductase subunit N: nuoN (KUIN1_31630); NADH-quinone oxidoreductase subunit C/D: nuoC (KUIN1_31530).
D-Ribose 5-phosphate <=> 5-Phospho-alpha-D-ribose 1-diphosphate. ATP + D-Ribose 5-phosphate <=> AMP + 5-Phospho-alpha-D-ribose 1-diphosphate (R01049, EC 2.7.6.1). Catalysed by ribose-phosphate pyrophosphokinase: prs (KUIN1_09840).
2-Oxoadipate <=> Glutaryl-CoA. 2-Oxoadipate + CoA + NAD+ <=> Glutaryl-CoA + CO2 + NADH + H+ (R01933, EC 1.2.1.-). Catalysed by dihydrolipoyl dehydrogenase: KUIN1_19950; 2-oxoglutarate dehydrogenase E2 component (dihydrolipoamide succinyltransferase): KUIN1_19940.
3-Dehydroshikimate <=> 3,4-Dihydroxybenzoate. 3-Dehydroshikimate <=> 3,4-Dihydroxybenzoate + H2O (R01627, EC 4.2.1.118). Catalysed by 3-dehydroshikimate dehydratase: KUIN1_21210.
Malonyl-[acyl-carrier protein] + Hexadecanoyl-[acp] <=> 3-Oxostearoyl-[acp]. Hexadecanoyl-[acp] + Malonyl-[acyl-carrier protein] <=> 3-Oxostearoyl-[acp] + Acyl-carrier protein + CO2 (R07762, EC 2.3.1.179, 2.3.1.41). Catalysed by 3-oxoacyl-[acyl-carrier-protein] synthase I: KUIN1_04350, KUIN1_20030; 3-oxoacyl-[acyl-carrier-protein] synthase II: KUIN1_04320, KUIN1_16320.
3-Oxostearoyl-[acp] <=> (3R)-3-Hydroxyoctadecanoyl-[acyl-carrier protein]. 3-Oxostearoyl-[acp] + NADPH + H+ <=> (3R)-3-Hydroxyoctadecanoyl-[acyl-carrier protein] + NADP+ (R07763, EC 1.1.1.100). Catalysed by 3-oxoacyl-[acyl-carrier protein] reductase: fabG_1, fabG_2, fabG_3, fabG_4, KUIN1_35060, fabG_5.
(3R)-3-Hydroxyoctadecanoyl-[acyl-carrier protein] <=> (2E)-Octadecenoyl-[acp]. (3R)-3-Hydroxyoctadecanoyl-[acyl-carrier protein] <=> (2E)-Octadecenoyl-[acp] + H2O (R07764, EC 2.3.1.-, 4.2.1.-). Catalysed by 3-hydroxyacyl-[acyl-carrier-protein] dehydratase: fabZ.
(2E)-Octadecenoyl-[acp] <=> Octadecanoyl-[acyl-carrier protein]. (2E)-Octadecenoyl-[acp] + NADH + H+ <=> Octadecanoyl-[acyl-carrier protein] + NAD+ (R07765, EC 1.3.1.9). Catalysed by enoyl-[acyl-carrier protein] reductase I: KUIN1_17400.
Retinol <=> Retinal. Retinol + NAD+ <=> Retinal + NADH + H+ (R02124, EC 1.1.1.1). Catalysed by S-(hydroxymethyl)glutathione dehydrogenase / alcohol dehydrogenase: KUIN1_14510, KUIN1_28740.
CoA <=> Acyl-carrier protein. CoA + Apo-[acyl-carrier protein] <=> Adenosine 3',5'-bisphosphate + Acyl-carrier protein (R01625, EC 2.7.8.7, 2.7.8.-). Catalysed by enterobactin synthetase component D / holo-[acyl-carrier protein] synthase: KUIN1_36770; 4'-phosphopantetheinyl transferase: KUIN1_46640.
Acyl-carrier protein <=> Pantetheine 4'-phosphate. Acyl-carrier protein + H2O <=> Pantetheine 4'-phosphate + Apo-[acyl-carrier protein] (R01623, EC 3.1.4.14). Catalysed by acyl carrier protein phosphodiesterase: KUIN1_40280.
Pantetheine 4'-phosphate <=> Dephospho-CoA. Dephospho-CoA + H2O <=> Pantetheine 4'-phosphate + AMP (R03036, EC 3.6.1.9). Catalysed by nucleoside triphosphate diphosphatase: mazG (KUIN1_36580).
Acetoacetyl-CoA <=> Acetoacetate. Succinyl-CoA + Acetoacetate <=> Succinate + Acetoacetyl-CoA (R00410, EC 2.8.3.5). Catalysed by 3-oxoacid CoA-transferase subunit A: KUIN1_31920; 3-oxoacid CoA-transferase subunit B: KUIN1_31930.
(S)-3-Hydroxybutanoyl-CoA <=> (R)-3-Hydroxybutanoyl-CoA (R03276, EC 5.1.2.3). Catalysed by 3-hydroxyacyl-CoA dehydrogenase / enoyl-CoA hydratase / 3-hydroxybutyryl-CoA epimerase / enoyl-CoA isomerase: fadB.
3-Oxopropanoate <=> beta-Alanine. L-Alanine + 3-Oxopropanoate <=> Pyruvate + beta-Alanine (R00907, EC 2.6.1.18). Catalysed by beta-alanine--pyruvate transaminase: KUIN1_06920.
3-Oxopropanoate <=> beta-Alanine. beta-Alanine + 2-Oxoglutarate <=> 3-Oxopropanoate + L-Glutamate (R00908, EC 2.6.1.19). Catalysed by 4-aminobutyrate aminotransferase / (S)-3-amino-2-methylpropionate transaminase / 5-aminovalerate transaminase: KUIN1_01410.
Propanoyl-CoA <=> Propanoyl phosphate. Propanoyl-CoA + Orthophosphate <=> Propanoyl phosphate + CoA (R00921, EC 2.3.1.8). Catalysed by phosphate acetyltransferase: KUIN1_10460.
Propanoyl-CoA <=> 2-Methylacetoacetyl-CoA. Propanoyl-CoA + Acetyl-CoA <=> CoA + 2-Methylacetoacetyl-CoA (R00927, EC 2.3.1.16). Catalysed by acetyl-CoA acyltransferase: fadA.
2,5-Dichloro-4-oxohex-2-enedioate <=> 2,5-Dichloro-carboxymethylenebut-2-en-4-olide. 2,5-Dichloro-carboxymethylenebut-2-en-4-olide + H2O <=> 2,5-Dichloro-4-oxohex-2-enedioate (R06835, EC 3.1.1.45). Catalysed by carboxymethylenebutenolidase: KUIN1_25330.
Fumarate <=> L-Aspartate. L-Aspartate <=> Fumarate + Ammonia (R00490, EC 4.3.1.1). Catalysed by aspartate ammonia-lyase: KUIN1_51170.
L-Glutamate <=> L-Glutamine. L-Glutamine + H2O <=> L-Glutamate + Ammonia (R00256, EC 3.5.1.2, 6.3.5.5). Catalysed by glutaminase: glsA (KUIN1_22900); carbamoyl-phosphate synthase large subunit: KUIN1_41730; carbamoyl-phosphate synthase small subunit: carA.
2-Oxoglutaramate <=> 2-Oxoglutarate. 2-Oxoglutaramate + H2O <=> 2-Oxoglutarate + Ammonia (R00269, EC 3.5.1.3). Catalysed by omega-amidase: KUIN1_13110.
L-Glutamate <=> D-Glutamate (R00260, EC 5.1.1.3). Catalysed by glutamate racemase: murI (KUIN1_09920).
2-Oxoglutarate <=> L-Glutamate. 2 L-Glutamate + NADP+ <=> L-Glutamine + 2-Oxoglutarate + NADPH + H+ (R00114, EC 1.4.1.13). Catalysed by glutamate synthase (NADPH) large chain: gltB; glutamate synthase (NADPH) small chain: gltD.
L-Glutamate <=> (S)-1-Pyrroline-5-carboxylate. (S)-1-Pyrroline-5-carboxylate + NAD+ + 2 H2O <=> L-Glutamate + NADH + H+ (R00707, EC 1.2.1.88). Catalysed by RHH-type transcriptional regulator, proline utilization regulon repressor / proline dehydrogenase / delta 1-pyrroline-5-carboxylate dehydrogenase: KUIN1_05170.
2-Oxoglutarate <=> L-Glutamate. L-Glutamate + NAD+ + H2O <=> 2-Oxoglutarate + Ammonia + NADH + H+ (R00243, EC 1.4.1.2). Catalysed by glutamate dehydrogenase: KUIN1_17060.
Glyoxylate <=> Glycolate. Glycolate + NADP+ <=> Glyoxylate + NADPH + H+ (R00465, EC 1.1.1.79). Catalysed by glyoxylate/hydroxypyruvate/2-ketogluconate reductase: KUIN1_10820; glyoxylate/hydroxypyruvate reductase: KUIN1_01420.
(4R)-4-Hydroxy-2-oxoglutarate <=> L-erythro-4-Hydroxyglutamate. L-erythro-4-Hydroxyglutamate + 2-Oxoglutarate <=> (4R)-4-Hydroxy-2-oxoglutarate + L-Glutamate (R05052, EC 2.6.1.1). Catalysed by aspartate aminotransferase: aspB.
L-erythro-4-Hydroxyglutamate <=> L-1-Pyrroline-3-hydroxy-5-carboxylate. L-1-Pyrroline-3-hydroxy-5-carboxylate + NAD+ + 2 H2O <=> L-erythro-4-Hydroxyglutamate + NADH + H+ (R04444, EC 1.2.1.88). Catalysed by RHH-type transcriptional regulator, proline utilization regulon repressor / proline dehydrogenase / delta 1-pyrroline-5-carboxylate dehydrogenase: KUIN1_05170.
L-erythro-4-Hydroxyglutamate <=> L-1-Pyrroline-3-hydroxy-5-carboxylate. L-1-Pyrroline-3-hydroxy-5-carboxylate + NADP+ + 2 H2O <=> L-erythro-4-Hydroxyglutamate + NADPH + H+ (R04445, EC 1.2.1.88). Catalysed by RHH-type transcriptional regulator, proline utilization regulon repressor / proline dehydrogenase / delta 1-pyrroline-5-carboxylate dehydrogenase: KUIN1_05170.
L-erythro-4-Hydroxyglutamate <=> L-4-Hydroxyglutamate semialdehyde. L-erythro-4-Hydroxyglutamate + NADH + H+ <=> L-4-Hydroxyglutamate semialdehyde + NAD+ + H2O (R05051, EC 1.2.1.88). Catalysed by RHH-type transcriptional regulator, proline utilization regulon repressor / proline dehydrogenase / delta 1-pyrroline-5-carboxylate dehydrogenase: KUIN1_05170.
Glyoxylate <=> Glycolate. Glycolate + Acceptor <=> Glyoxylate + Reduced acceptor (R00476, EC 1.1.99.14). Catalysed by glycolate dehydrogenase FAD-linked subunit: KUIN1_32910; glycolate dehydrogenase FAD-binding subunit: glcE; glycolate dehydrogenase iron-sulfur subunit: KUIN1_32930.
Pyridoxine <=> Pyridoxine phosphate. ATP + Pyridoxine <=> ADP + Pyridoxine phosphate (R01909, EC 2.7.1.35). Catalysed by pyridoxine kinase: pdxY (KUIN1_51370).
Glycine <=> L-Threonine. L-Threonine <=> Glycine + Acetaldehyde (R00751, EC 4.1.2.48). Catalysed by threonine aldolase: KUIN1_35220, KUIN1_47700.
Ammonia <=> Carbamoyl phosphate. ATP + Ammonia + HCO3- <=> ADP + Carbamoyl phosphate + H2O (R00150, EC 2.7.2.2). Catalysed by carbamate kinase: KUIN1_26590.
alpha-Aminopropiononitrile <=> Alanine. alpha-Aminopropiononitrile + 2 H2O <=> Alanine + Ammonia (R03542, EC 3.5.5.1). Catalysed by nitrilase: KUIN1_00070.
gamma-Amino-gamma-cyanobutanoate <=> Glutamate. gamma-Amino-gamma-cyanobutanoate + 2 H2O <=> Glutamate + Ammonia (R01887, EC 3.5.5.1). Catalysed by nitrilase: KUIN1_00070.
Oxaloacetate <=> Pyruvate. Oxaloacetate <=> Pyruvate + CO2 (R00217, EC 4.1.1.112). Catalysed by oxaloacetate decarboxylase: KUIN1_13130.
Pyruvate <=> (S)-Lactate. (S)-Lactate + 2 Ferricytochrome c <=> Pyruvate + 2 Ferrocytochrome c + 2 H+ (R00196, EC 1.1.2.3). Catalysed by L-lactate dehydrogenase (cytochrome): lldD (KUIN1_09300).
Acetate <=> Acetyl adenylate. ATP + Acetate <=> Diphosphate + Acetyl adenylate (R00316, EC 6.2.1.1). Catalysed by acetyl-CoA synthetase: acsA.
Acetyl adenylate <=> Acetyl-CoA. Acetyl adenylate + CoA <=> AMP + Acetyl-CoA (R00236, EC 6.2.1.1). Catalysed by acetyl-CoA synthetase: acsA.
Acetaldehyde <=> Acetate. Acetaldehyde + NAD+ + H2O <=> Acetate + NADH + H+ (R00710, EC 1.2.1.3). Catalysed by aldehyde dehydrogenase (NAD+): KUIN1_33640, KUIN1_34890.

Name of this pathway: Metabolic pathways - Pseudomonas sp. KUIN-1
KEGG pathway psku01100
